Tryptophan metabolism in Escherichia coli UTI89
Subsystem of Escherichia coli UTI89 UPEC (Bhagyasri20/ScRNA_seq), a genome-scale metabolic model of Escherichia coli UTI89. It holds 3 reactions and 1 gene.
The model file names no subsystems; reactions are grouped by the subsystem or pathway that their identifiers have in BiGG, VMH, KEGG or MetaCyc, so a group may be only a fragment of its pathway.

reaction | equation | compartment | EC | gene rule | PMID
Aldehyde Dehydrogenase (Indole-3-Acetaldehyde, NAD) | H2O + Indol-3-ylacetaldehyde + NAD+ -> 2 H+ + Indole-3-acetate + NADH | cytosol | 1.2.1.3 | - | -
Tryptophanase (L-tryptophan) irreversible | H2O + L-tryptophan -> Indole + Ammonium + Pyruvate | cytosol | - | - | -
Tryptophan transaminase | 2-Oxoglutarate + L-tryptophan <-> L-glutamate + Indolepyruvate | cytosol | 2.6.1.27 | 364106.8.peg.2322 | -